Methane metabolism in an organism or community that the file does not name
Subsystem of new_model_v2 (LewisLabUCSD/celegans_reconciliation), a genome-scale metabolic model of an organism or community that the file does not name. It holds 6 reactions and 13 genes.

- Hydrogen peroxide + Methanol => 2 H2O + Formaldehyde in the cytosol. methanol:hydrogen-peroxide oxidoreductase, encoded by (Y54G11A.6 or Y54G11A.5 or Y54G11A.13) or (Y38C1AA.11).
- Formaldehyde + Reduced glutathione <=> S-hydroxymethylglutathione in the cytosol. formaldehyde glutathione ligase (spontaneous), encoded by NA.
- NAD+ + S-hydroxymethylglutathione <=> H+ + NADH + S-Formylglutathione in the cytosol. S-(hydroxymethyl)glutathione dehydrogenase, encoded by H24K24.3 or Y50D4C.2.
- H2O + S-Formylglutathione <=> H+ + Formate + Reduced glutathione in the cytosol. S-Formylglutathione hydrolase, encoded by Y48G10A.1.
- NADP+ + S-hydroxymethylglutathione <=> H+ + NADPH + S-Formylglutathione in the cytosol. S-(hydroxymethyl)glutathione:NADP+ oxidoreductase, encoded by H24K24.3 or Y50D4C.2.
- NADPH + O2 + trimethylamine <=> H2O + NADP+ + Trimethylamine N-oxide in the cytosol. trimethylamine monooxygenase, encoded by K08C7.2 or K08C7.5 or Y39A1A.19 or F53F4.5 or H24K24.5.

Genes: Y54G11A.6, Y54G11A.5, Y54G11A.13, Y38C1AA.11, H24K24.3, Y50D4C.2, Y48G10A.1, K08C7.2, K08C7.5, Y39A1A.19, F53F4.5, H24K24.5, NA